Cardiolipin Biosynthesis CL(18:2(9Z,12Z)/22:6(4Z,7Z,10Z,13Z,16Z,19Z)/20:5(5Z,8Z,11Z,14Z,17Z)/20:5(5Z,8Z,11Z,14Z,17Z)) (SMP0218822)

Organism: Homo sapiens
Category: Metabolite Pathway / Metabolic

Description
Cardiolipin (CL) is an important component of the inner mitochondrial membrane where it constitutes about 20% of the total lipid composition. It is essential for the optimal function of numerous enzymes that are involved in mitochondrial energy metabolism (Wikipedia). Cardiolipin biosynthesis occurs mainly in the mitochondria, but there also exists an alternative synthesis route for CDP-diacylglycerol that takes place in the endoplasmic reticulum. This second route may supplement this pathway. All membrane-localized enzymes are coloured dark green in the image. First, dihydroxyacetone phosphate (or glycerone phosphate) from glycolysis is used by the cytosolic enzyme glycerol-3-phosphate dehydrogenase [NAD(+)] to synthesize sn-glycerol 3-phosphate. Second, the mitochondrial outer membrane enzyme glycerol-3-phosphate acyltransferase esterifies an acyl-group to the sn-1 position of sn-glycerol 3-phosphate to form 1-acyl-sn-glycerol 3-phosphate (lysophosphatidic acid or LPA). Third, the enzyme 1-acyl-sn-glycerol-3-phosphate acyltransferase converts LPA into phosphatidic acid (PA or 1,2-diacyl-sn-glycerol 3-phosphate) by esterifying an acyl-group to the sn-2 position of the glycerol backbone. PA is then transferred to the inner mitochondrial membrane to continue cardiolipin synthesis. Fourth, magnesium-dependent phosphatidate cytidylyltransferase catalyzes the conversion of PA into CDP-diacylglycerol. Fifth, CDP-diacylglycerol--glycerol-3-phosphate 3-phosphatidyltransferase synthesizes phosphatidylglycerophosphate (PGP). Sixth, phosphatidylglycerophosphatase and protein-tyrosine phosphatase dephosphorylates PGP to form phosphatidylglycerol (PG). Last, cardiolipin synthase catalyzes the synthesis of cardiolipin by transferring a phosphatidyl group from a second CDP-diacylglycerol to PG. It requires a divalent metal cation cofactor.

References
PMID 16678169, PMID 21173190, PMID 22409430, PMID 18238778, PMID 24549054, PMID 7772607, PMID 14702039, PMID 17974005